AGORA2 Staphylococcus aureus M0294: Purine catabolism
Organism: Staphylococcus aureus M0294
10 reactions and 9 genes.

1. 5aizc decarboxylase, EC 4.1.1.21
   5-amino-1-(5-phospho-D-ribosyl)imidazole-4-carboxylate + H+ -> 5-amino-1-(5-phospho-D-ribosyl)imidazole + CO2  (cytosol)
   Genes: (I890_RS13170 and I890_RS13165) or I890_RS13170 or I890_RS13165
   MetaNetX MNXR81638

2. adenosine hydrolase, EC 3.2.2.8
   Adenosine + H2O -> Adenine + D-ribose  (cytosol)
   Genes: I890_RS09165
   MetaNetX MNXR68287

3. Purine-Nucleoside Phosphorylase (Deoxyadenosine), EC 2.4.2.1
   2-deoxyadenosine + phosphate <-> 2-Deoxy-D-ribose 1-phosphate + Adenine  (cytosol)
   Genes: I890_RS05200 or I890_RS08640
   Rhea 27745; KEGG R02557; MetaNetX MNXR103344

4. Purine-Nucleoside Phosphorylase (Deoxyguanosine), EC 2.4.2.1, 2.4.2.4
   Deoxyguanosine + phosphate <-> 2-Deoxy-D-ribose 1-phosphate + Guanine  (cytosol)
   Genes: I890_RS05200 or I890_RS08640
   Rhea 27741; KEGG R01969; MetaNetX MNXR103346

5. Purine-Nucleoside Phosphorylase (Deoxyinosine), EC 2.4.2.1, 2.4.2.4
   Deoxyinosine + phosphate <-> 2-Deoxy-D-ribose 1-phosphate + Hypoxanthine  (cytosol)
   Genes: I890_RS05200 or I890_RS08640
   Rhea 27753; KEGG R02748; MetaNetX MNXR103348

6. Purine-Nucleoside Phosphorylase (Inosine), EC 2.4.2.1, 2.4.2.15
   Inosine + phosphate <-> Hypoxanthine + alpha-D-Ribose 1-phosphate  (cytosol)
   Genes: I890_RS05200 or I890_RS08640
   Rhea 27649; KEGG R01863; MetaNetX MNXR103347

7. Purine-Nucleoside Phosphorylase (Guanosine), EC 2.4.2.1, 2.4.2.15
   Guanosine + phosphate <-> Guanine + alpha-D-Ribose 1-phosphate  (cytosol)
   Genes: I890_RS05200 or I890_RS08640
   Rhea 13236; KEGG R02147; MetaNetX MNXR103345

8. 5-Nucleotidase (IMP), EC 3.1.3.5, 3.1.3.99
   H2O + IMP -> Inosine + phosphate  (cytosol)
   Genes: I890_RS08135
   Rhea 27721; KEGG R01126; MetaNetX MNXR102030

9. xanthine phosphoribosyltransferase, EC 2.4.2.22, 2.4.2.8
   5-Phospho-alpha-D-ribose 1-diphosphate + Xanthine -> Diphosphate + Xanthosine 5-phosphate  (cytosol)
   Genes: 1303781.3.1170.peg
   KEGG R02142; MetaNetX MNXR105243

10. Xanthine phosphoribosyltransferase, reversible, EC 2.4.2.22, 2.4.2.8
   Diphosphate + Xanthosine 5-phosphate <-> 5-Phospho-alpha-D-ribose 1-diphosphate + Xanthine  (cytosol)
   Genes: I890_RS10355 or I890_RS09855
   MetaNetX MNXR70076